iCre1355_mixo (pramotec/GSMN_chlamy): Terpenoid backbone biosynthesis
Organism: Chlamydomonas reinhardtii
5 reactions and 2 genes.

1. trans,trans,cis-geranylgeranyl diphosphate synthase
   trans,trans-Farnesyl diphosphate + Isopentenyl diphosphate -> trans,trans,cis-Geranylgeranyl diphosphate + Diphosphate  (cytosol)
   Genes: Cre17.g738250.t1.1

2. dehydrodolichol diphosphate synthase
   trans,trans,cis-Geranylgeranyl diphosphate + 7 Isopentenyl diphosphate -> Dehydrodolichol diphosphate + 7 Diphosphate  (cytosol)

3. dehydrodolichol diphosphate saturase
   Dehydrodolichol diphosphate + 2 NADH -> Dolichyl diphosphate + 2 NAD+  (cytosol)

4. geranylgeranyl-diphosphate:isopentenyl-diphosphate transtransferase (adding 5 isopentenyl units)
   Geranylgeranyl diphosphate + 5 Isopentenyl diphosphate -> Solanesyl pyrophosphate + 5 Diphosphate  (chloroplast)
   Genes: Cre13.g565650.t1.2

5. (E)-octaprenyl-diphosphate:isopentenyl-diphosphate octaprenyltranstransferase
   Geranyl diphosphate + 7 Isopentenyl diphosphate -> Solanesyl pyrophosphate + 7 Diphosphate  (chloroplast)
   Genes: Cre13.g565650.t1.2